Starch and sucrose metabolism in Escherichia coli DEC6E
Subsystem of AGORA2 Escherichia coli DEC6E, a genome-scale metabolic model of Escherichia coli DEC6E, version 2.01. It holds 23 reactions and 29 genes.

1. 1,4-beta-D-Glucan glucohydrolase (BGLA), EC 3.2.1.21
   cellobiose + H2O => 2 D-glucose  (cytosol)
   Genes: WP_000871504.1

2. beta-glucosidase (methyl-alpha-D-glucoside) (MADGBG), EC 3.2.1.21
   H2O + alpha-Methyl-D-glucoside <=> D-glucose + methanol  (cytosol)
   Genes: WP_000871504.1

3. beta-glucosidase (MBDGBG), EC 3.2.1.21
   H2O + beta-Methylglucoside <=> D-glucose + methanol  (cytosol)
   Genes: WP_000871504.1

4. Maltose phosphorylase (MLTP4), EC 2.4.1.8
   Maltose + phosphate <=> beta D-Glucose 1-phosphate + D-glucose  (cytosol)
   Genes: BB92_RS16080 and BB92_RS16080

5. alpha,alpha-Trehalose:orthophosphate beta-D-glucosyltransferase (TREGLUDR2), EC 2.4.1.64
   phosphate + Trehalose <=> beta D-Glucose 1-phosphate + D-glucose  (cytosol)
   Genes: BB92_RS16080 and BB92_RS16080

6. Sucrose:sucrose 1F-beta-D-fructosyltransferase (S1FBFRCTSLT)
   2 Sucrose <=> 1F-beta-D-Fructosylsucrose + D-glucose  (cytosol)
   Genes: WP_001307697.1 or BB92_RS18495

7. beta-glucoside kinase, cellobiose kinase (CELLBK)
   ATP + cellobiose => 6-Phospho-beta-D-glucosyl-(1,4)-D-glucose + ADP + H+  (cytosol)
   Genes: BB92_RS17250 or WP_001116592.1

8. glycogen synthase (ADPGlc) (GLCS1), EC 2.4.1.21
   ADP alpha-D-glucoside(2-) => ADP + Glycogen + H+  (cytosol)
   Genes: BB92_RS05485

9. glycogen phosphorylase (GLCP)
   Glycogen + phosphate => D-Glucose 1-phosphate  (cytosol)
   Genes: (WP_000081909.1 or BB92_RS05540) or (BB92_RS05490 or WP_000993449.1)

10. 3 phospho D glyceroyl phosphate alpha D glucose 1 phosphate 6 phosphotransferase (G16BPSi)
   3-Phospho-D-glyceroyl phosphate + D-Glucose 1-phosphate => 3-Phospho-D-glycerate + Alpha-D-Glucose 1,6-bisphosphate  (cytosol)
   Genes: BB92_RS02835

11. D Glucose 1 phosphate D glucose 1 phosphate 6 phosphotransferase irreversible (G1PPTi)
   2 D-Glucose 1-phosphate + H+ => Alpha-D-Glucose 1,6-bisphosphate + D-glucose  (cytosol)
   Genes: WP_000037562.1

12. Maltodextrin phosphorylase (maltopentaose) (MLTP1), EC 2.4.1.1
   maltopentaose + phosphate <=> D-Glucose 1-phosphate + Maltotetraose  (cytosol)
   Genes: WP_000081909.1 or BB92_RS05540

13. Maltodextrin phosphorylase (maltohexaose) (MLTP2), EC 2.4.1.1
   Maltohexaose + phosphate <=> D-Glucose 1-phosphate + maltopentaose  (cytosol)
   Genes: BB92_RS05540 or WP_000081909.1

14. Maltodextrin phosphorylase (maltoheptaose) (MLTP3), EC 2.4.1.1
   maltoheptaose + phosphate <=> D-Glucose 1-phosphate + Maltohexaose  (cytosol)
   Genes: WP_000081909.1 or BB92_RS05540

15. maltose-6-phosphate hydrolase (MALT6PH), EC 3.2.1.122
   H2O + Maltose 6-phosphate => D-Glucose 6-phosphate + D-glucose  (cytosol)

16. alpha,alpha-trehalose-phosphate synthase (UDP-forming) (TRE6PS), EC 2.4.1.15
   D-Glucose 6-phosphate + UDPglucose => H+ + alpha,alpha-Trehalose 6-phosphate + UDP  (cytosol)
   Genes: BB92_RS12715

17. trehalose-6-phosphate hydrolase (TRE6PH), EC 3.2.1.93
   H2O + alpha,alpha-Trehalose 6-phosphate => D-Glucose 6-phosphate + D-glucose  (cytosol)
   Genes: BB92_RS00925

18. trehalose-phosphatase (TRE6PP), EC 3.1.3.12
   H2O + alpha,alpha-Trehalose 6-phosphate => phosphate + Trehalose  (cytosol)
   Genes: BB92_RS12710

19. maltose trehalose isomerase (MTI), EC 5.4.99.16
   Trehalose <=> Maltose  (cytosol)
   Genes: BB92_RS08100 or WP_000073223.1

20. Alpha-Glucosidase (MALT), EC 3.2.1.20
   H2O + Maltose => 2 D-glucose  (cytosol)
   Genes: (WP_000380843.1 or WP_000695487.1) or BB92_RS21095 or BB92_RS19730

21. maltose O-acetyltransferase (MALTATr), EC 2.3.1.79
   Acetyl-CoA + Maltose <=> Acetyl-maltose + CoA  (cytosol)
   Genes: WP_000102564.1 or BB92_RS20820

22. Alpha, Alpha-Trehalase (TREH), EC 3.2.1.28
   H2O + Trehalose => 2 D-glucose  (cytosol)
   Genes: (WP_000841723.1 or BB92_RS16810) or (BB92_RS14365 or WP_000945879.1)

23. UDPglucose Pyrophosphohydrolase (UDPGP), EC 3.6.1.45, 3.6.1.8, 3.6.1.9
   H2O + UDPglucose => D-Glucose 1-phosphate + 2 H+ + UMP  (cytosol)
   Genes: BB92_RS20715

Genes: WP_000871504.1, BB92_RS17250, WP_001116592.1, BB92_RS02835, WP_000037562.1, WP_000081909.1, BB92_RS05540, BB92_RS05490, WP_000993449.1, BB92_RS05485, WP_000380843.1, WP_000695487.1, BB92_RS21095, BB92_RS19730, WP_000102564.1, BB92_RS20820, BB92_RS16080, BB92_RS08100, WP_000073223.1, WP_001307697.1, BB92_RS18495, BB92_RS00925, BB92_RS12710, BB92_RS12715, WP_000841723.1, BB92_RS16810, BB92_RS14365, WP_000945879.1, BB92_RS20715